Cysteine and methionine metabolism in [Clostridium] sp. CAG:768 (metagenomic species pangenome msp_0909)
Subsystem of Gut microbiome atlas model msp_0909, a genome-scale metabolic model of [Clostridium] sp. CAG:768 (metagenomic species pangenome msp_0909). It holds 23 reactions.
The model file names no subsystems; reactions are grouped by the subsystem or pathway that their identifiers have in BiGG, VMH, KEGG or MetaCyc, so a group may be only a fragment of its pathway.

1. S-Adenosyl-L-homocysteine hydrolase, EC 3.3.1.1
   Adenosine + Homocysteine => H2O + S-Adenosyl-homocysteine  (cytosol)

2. S-Adenosyl-L-homocysteine homocysteinylribohydrolase, EC 3.2.2.9
   H2O + S-Adenosyl-homocysteine <=> Adenine + S-Ribosylhomocysteine  (cytosol)

3. Methylthioadenosine methylthioribohydrolase, EC 3.2.2.16, 3.2.2.9
   H2O + 5-Methylthioadenosine <=> Adenine + 5-Methylthio-D-ribose  (cytosol)

4. 5'-Methylthioadenosine:orthophosphate, EC 2.4.2.28
   Phosphate + H+ + 5-Methylthioadenosine <=> Adenine + methylthioribose-1-phosphate  (cytosol)

5. 5-Methylthio-5-deoxy-D-ribose-1-phosphate ketol-isomerase, EC 5.3.1.23
   methylthioribose-1-phosphate <=> methylthioribulose-1-phosphate  (cytosol)

6. S-Methyl-5-thio-D-ribulose-1-phosphate hydro-lyase, EC 4.2.1.109
   methylthioribulose-1-phosphate => H2O + 2,3-diketo5-methylthio-1-phosphopentane  (cytosol)

7. 2,3-diketo-5-methylthiopentyl-1-phosphate enolase, EC 3.1.3.77
   2,3-diketo5-methylthio-1-phosphopentane <=> H+ + 2-Hydroxy-3-keto-5-methylthiopentenyl-1-phosphate  (cytosol)

8. serine O-acetyltransferase, EC 2.3.1.30
   Acetyl-CoA + L-Serine => CoA + O-Acetyl-L-serine  (cytosol)

9. O3-Acetyl-L-serine acetate-lyase (adding hydrogen sulfide), EC 2.5.1.47, 2.5.1.65, 4.2.99.8
   H2S + O-Acetyl-L-serine => Acetate + H+ + L-Cysteine  (cytosol)

10. L-Cysteine L-homocysteine-lyase (deaminating), EC 4.1.99.1, 4.4.1.1, 4.4.1.8
   H2O + L-Cysteine => NH3 + Pyruvate + H2S  (cytosol)

11. L-Cystine Lysteine-lyase (deaminating), EC 4.4.1.1, 4.4.1.8
   H2O + L-Cystine <=> NH3 + Pyruvate + Thiocysteine  (cytosol)

12. L-Cysteine:oxygen oxidoreductase, EC 1.13.11.20
   O2 + L-Cysteine => H+ + 3-Sulfinoalanine  (cytosol)

13. L-Serine hydro-lyase (deaminating), EC 4.3.1.17
   L-Serine <=> H2O + Dehydroalanine  (cytosol)

14. 5-Methyltetrahydrofolate:L-homocysteine S-methyltransferase, EC 2.1.1.13, 2.1.1.14
   5-Methyltetrahydrofolate + Homocysteine => L-Methionine + Tetrahydrofolate  (cytosol)

15. ATP:L-methione S-adenosyltransferase, EC 2.5.1.6
   H2O + ATP + L-Methionine <=> Phosphate + PPi + S-Adenosyl-L-methionine  (cytosol)

16. S-Adenosyl-L-methionine carboxy-lyase, EC 4.1.1.50
   S-Adenosyl-L-methionine + H+ => CO2 + S-Adenosylmethioninamine  (cytosol)

17. S-Adenosylmethioninamine:putrescine 3-aminopropyltransferase, EC 2.5.1.16
   Putrescine + S-Adenosylmethioninamine => H+ + 5-Methylthioadenosine + Spermidine  (cytosol)

18. S-Adenosylmethioninamine:putrescine 3-aminopropyltransferase, EC 2.5.1.16, 2.5.1.22
   Spermidine + S-Adenosylmethioninamine => H+ + 5-Methylthioadenosine + Spermine  (cytosol)

19. S-Adenosyl-L-methionine:DNA (cytosine-5-)-methyltransferase, EC 2.1.1.37
   S-Adenosyl-L-methionine + DNA cytosine => S-Adenosyl-homocysteine + H+ + DNA 5-methylcytosine  (cytosol)

20. 2-keto-4-methylthiobutyrate transamination, EC 2.6.1.5, 2.6.1.57
   L-Glutamate + 4-methylthio 2-oxobutyrate <=> 2-Oxoglutarate + L-Methionine  (cytosol)

21. Acetyl-CoA:L-homoserine O-acetyltransferase, EC 2.3.1.31
   Acetyl-CoA + L-Homoserine => CoA + O-Acetyl-L-homoserine  (cytosol)

22. 3-Mercaptolactate:NAD+ oxidoreductase, EC 1.1.1.27
   NADH + H+ + Mercaptopyruvate => NAD + 3-Mercaptolactate  (cytosol)

23. L-cysteate bisulfite-lyase (deaminating), EC 4.4.1.25
   H2O + L-Cysteate => NH3 + Pyruvate + Sulfite  (cytosol)